AGORA2 Enterococcus casseliflavus EC20: Transport, extracellular (part 2 of 2)
Organism: Enterococcus casseliflavus EC20
149 reactions and 209 genes.

- ATP [cytosol] + Glycylproline [extracellular space] + Water [cytosol] → ADP [cytosol] + Glycylproline [cytosol] + proton [cytosol] + hydrogenphosphate [cytosol]. Glycyl-L-proline transport via ABC system, encoded by (ECBG_RS0109550 or ECBG_RS0113220 or ECBG_RS0100740 or ECBG_RS0103305) or (ECBG_RS0113230 or ECBG_RS0109560) or (ECBG_RS0109555 or ECBG_RS0103310 or ECBG_RS0113215) or (ECBG_RS0116185 or ECBG_RS0101415 or ECBG_RS0109575 or ECBG_RS0103290 or ECBG_RS0115875 or ECBG_RS0107060 or ECBG_RS0116265 or ECBG_RS0113235 or ECBG_RS0100720).
- ATP [cytosol] + Glycyl-L-tyrosine [extracellular space] + Water [cytosol] → ADP [cytosol] + Glycyl-L-tyrosine [cytosol] + proton [cytosol] + hydrogenphosphate [cytosol]. Glycyl-L-tyrosine transport via ABC system, encoded by (ECBG_RS0100740 or ECBG_RS0103305 or ECBG_RS0109550 or ECBG_RS0113220) or (ECBG_RS0109560 or ECBG_RS0113230) or (ECBG_RS0103310 or ECBG_RS0109555 or ECBG_RS0113215) or (ECBG_RS0116185 or ECBG_RS0101415 or ECBG_RS0109575 or ECBG_RS0115875 or ECBG_RS0107060 or ECBG_RS0103290 or ECBG_RS0113235 or ECBG_RS0116265 or ECBG_RS0100720).
- Water [extracellular space] ⇌ Water [cytosol]. H2O Transport via Diffusion, no gene assigned.
- ATP [cytosol] + Water [cytosol] + Protoheme [extracellular space] → ADP [cytosol] + proton [cytosol] + Protoheme [cytosol] + hydrogenphosphate [cytosol]. Heme transport via ABC system (EC 3.6.3.41), no gene assigned.
- ATP [cytosol] + Water [cytosol] + Hg2+ [cytosol] → ADP [cytosol] + proton [cytosol] + Hg2+ [extracellular space] + hydrogenphosphate [cytosol]. Mercury (Hg+2) ABC transporter, encoded by ECBG_RS0107255 or ECBG_RS0112530 or ECBG_RS0104130 or ECBG_RS0109335.
- Hypoxanthine [extracellular space] ⇌ Hypoxanthine [cytosol]. Hypoxanthine Transport, encoded by ECBG_RS0106875 or ECBG_RS0100300.
- ATP [cytosol] + Water [cytosol] + L-isoleucine [extracellular space] → ADP [cytosol] + proton [cytosol] + L-isoleucine [cytosol] + hydrogenphosphate [cytosol]. L-isoleucine transport via ABC system, encoded by ECBG_RS0107580 or ECBG_RS0107600 or ECBG_RS0107590 or ECBG_RS0107585 or ECBG_RS0107595.
- proton [extracellular space] + L-isoleucine [extracellular space] ⇌ proton [cytosol] + L-isoleucine [cytosol]. L-isoleucine reversible transport via proton symport, encoded by ECBG_RS0113545.
- ATP [cytosol] + Water [cytosol] + Chicory inulin [extracellular space] → ADP [cytosol] + proton [cytosol] + Chicory inulin [cytosol] + hydrogenphosphate [cytosol]. Inulin import through ABC transport system, no gene assigned.
- proton [extracellular space] + Lactulose [extracellular space] ⇌ proton [cytosol] + Lactulose [cytosol]. Lactulose transport via proton symport, no gene assigned.
- Lactose [extracellular space] + Phosphoenolpyruvate [cytosol] → Lactose 6-phosphate [cytosol] + Pyruvate [cytosol]. Lactose transport via PEP:Pyr PTS (EC 2.8.3.1), encoded by ECBG_RS0108750 or ECBG_RS0108755 or ECBG_RS0108750.
- ATP [cytosol] + Water [cytosol] + Lactose [extracellular space] → ADP [cytosol] + proton [cytosol] + Lactose [cytosol] + hydrogenphosphate [cytosol]. lactose transport via ABC system (import), encoded by ECBG_RS0100440 and unknown genes.
- ATP [cytosol] + Water [cytosol] + L-leucine [extracellular space] → ADP [cytosol] + proton [cytosol] + L-leucine [cytosol] + hydrogenphosphate [cytosol]. L-leucine transport via ABC system, encoded by ECBG_RS0107580 or ECBG_RS0107600 or ECBG_RS0107590 or ECBG_RS0107585 or ECBG_RS0107595.
- proton [extracellular space] + L-leucine [extracellular space] ⇌ proton [cytosol] + L-leucine [cytosol]. L-leucine reversible transport via proton symport, encoded by ECBG_RS0113545.
- proton [extracellular space] + L-lactate [extracellular space] ⇌ proton [cytosol] + L-lactate [cytosol]. L-Lactate Reversible Transport via Proton Symport, no gene assigned.
- ATP [cytosol] + Water [cytosol] + Maltohexaose [extracellular space] → ADP [cytosol] + proton [cytosol] + Maltohexaose [cytosol] + hydrogenphosphate [cytosol]. maltohexaose transport via ABC system, encoded by (ECBG_RS0107495 or ECBG_RS0108595 or ECBG_RS0100045) or ECBG_RS0107490 or ECBG_RS0107500.
- ATP [cytosol] + Water [cytosol] + maltotriose [extracellular space] → ADP [cytosol] + proton [cytosol] + maltotriose [cytosol] + hydrogenphosphate [cytosol]. Maltotriose transport via ABC system (EC 3.6.3), encoded by ECBG_RS0107490 and (ECBG_RS0107495 or ECBG_RS0100045 or ECBG_RS0108595) and unknown gene and ECBG_RS0107500.
- ATP [cytosol] + Water [cytosol] + Maltose [extracellular space] → ADP [cytosol] + proton [cytosol] + Maltose [cytosol] + hydrogenphosphate [cytosol]. maltose transport via ABC system (EC 3.6.3.19), encoded by (ECBG_RS0100575 and ECBG_RS0100580 and ECBG_RS0100585) or ECBG_RS0113800 or (ECBG_RS0100440 and unknown genes or ((ECBG_RS0108595 or ECBG_RS0100045 or ECBG_RS0107495) and ECBG_RS0107490 and ECBG_RS0107500).
- Maltose [extracellular space] + Phosphoenolpyruvate [cytosol] → Maltose 6-phosphate [cytosol] + Pyruvate [cytosol]. maltose transport via PEP:Pyr PTS, encoded by unknown gene and ECBG_RS0102460 and (ECBG_RS0105185 or ECBG_RS0109885) and (ECBG_RS0105185 or ECBG_RS0109885).
- ATP [cytosol] + Water [cytosol] + mannotriose (beta-1,4) [extracellular space] → ADP [cytosol] + proton [cytosol] + mannotriose (beta-1,4) [cytosol] + hydrogenphosphate [cytosol]. mannotriose transport via ABC transporter, no gene assigned.
- ATP [cytosol] + Water [cytosol] + D-Mannose [extracellular space] → ADP [cytosol] + proton [cytosol] + D-Mannose [cytosol] + hydrogenphosphate [cytosol]. mannose transport via ABC transporter, no gene assigned.
- D-Mannose [extracellular space] + Phosphoenolpyruvate [cytosol] → D-Mannose 6-phosphate [cytosol] + Pyruvate [cytosol]. D-mannose transport via PEP:Pyr PTS, encoded by ECBG_RS0101905 or (ECBG_RS0101895 and (ECBG_RS0101890 or ECBG_RS0101895 or ECBG_RS0112855) and ECBG_RS0101900 and ECBG_RS0102460 and unknown gene).
- ATP [cytosol] + Water [cytosol] + Melibiose [extracellular space] → ADP [cytosol] + proton [cytosol] + Melibiose [cytosol] + hydrogenphosphate [cytosol]. melibiose transport via ABC system (import), no gene assigned.
- ATP [cytosol] + Water [cytosol] + L-methionyl-L-alanine [extracellular space] → ADP [cytosol] + proton [cytosol] + L-methionyl-L-alanine [cytosol] + hydrogenphosphate [cytosol]. L-methionyl-L-alanine transport via ABC system, encoded by (ECBG_RS0100740 or ECBG_RS0103305 or ECBG_RS0113220 or ECBG_RS0109550) or (ECBG_RS0113230 or ECBG_RS0109560) or (ECBG_RS0113215 or ECBG_RS0103310 or ECBG_RS0109555) or (ECBG_RS0103290 or ECBG_RS0107060 or ECBG_RS0115875 or ECBG_RS0109575 or ECBG_RS0101415 or ECBG_RS0116185 or ECBG_RS0100720 or ECBG_RS0116265 or ECBG_RS0113235).
- ATP [cytosol] + Water [cytosol] + D-Methionine [extracellular space] → ADP [cytosol] + proton [cytosol] + D-Methionine [cytosol] + hydrogenphosphate [cytosol]. D-methionine transport via ABC system, encoded by (WP_015509206.1 or ECBG_RS0102395 or P0G38_RS02150 or ECBG_RS0109715 or ECBG_RS0116205 or ECBG_RS0108795 or ECBG_RS0113610 or P0G38_RS15350 or ECBG_RS0100715) and unknown gene and (ECBG_RS0109720 or ECBG_RS0102390 or ECBG_RS0108785 or ECBG_RS0113605).
- ATP [cytosol] + Water [cytosol] + L-Methionine Sulfoxide [extracellular space] → ADP [cytosol] + proton [cytosol] + L-Methionine Sulfoxide [cytosol] + hydrogenphosphate [cytosol]. L-methionine S-oxide transport via ABC system, encoded by unknown gene and (ECBG_RS0102395 or WP_015509206.1 or P0G38_RS02150 or ECBG_RS0109715 or ECBG_RS0108795 or ECBG_RS0116205 or P0G38_RS15350 or ECBG_RS0113610 or ECBG_RS0100715) and (ECBG_RS0102390 or ECBG_RS0109720 or ECBG_RS0113605 or ECBG_RS0108785).
- ATP [cytosol] + Water [cytosol] + L-methionine-R-sulfoxide [extracellular space] → ADP [cytosol] + proton [cytosol] + L-methionine-R-sulfoxide [cytosol] + hydrogenphosphate [cytosol]. L-methionine R-oxide transport via ABC system, encoded by (ECBG_RS0108785 or ECBG_RS0113605 or ECBG_RS0109720 or ECBG_RS0102390) and unknown gene and (P0G38_RS15350 or ECBG_RS0113610 or ECBG_RS0100715 or ECBG_RS0109715 or ECBG_RS0108795 or ECBG_RS0116205 or WP_015509206.1 or ECBG_RS0102395 or P0G38_RS02150).
- ATP [cytosol] + Water [cytosol] + L-methionine [extracellular space] → ADP [cytosol] + proton [cytosol] + L-methionine [cytosol] + hydrogenphosphate [cytosol]. L-methionine transport via ABC system, encoded by (ECBG_RS0109720 or ECBG_RS0102390 or ECBG_RS0108785 or ECBG_RS0113605) and unknown gene and (ECBG_RS0102395 or WP_015509206.1 or P0G38_RS02150 or ECBG_RS0109715 or ECBG_RS0108795 or ECBG_RS0116205 or ECBG_RS0113610 or P0G38_RS15350 or ECBG_RS0100715).
- D-Mannitol [extracellular space] + Phosphoenolpyruvate [cytosol] → D-Mannitol 1-phosphate [cytosol] + Pyruvate [cytosol]. mannitol transport via PEP:Pyr PTS, encoded by ECBG_RS0102460 and unknown gene and (ECBG_RS0100260 or ECBG_RS0111565 or ECBG_RS0108005 or ECBG_RS0116320 or ECBG_RS0111550) and (ECBG_RS0111555 or ECBG_RS0108005 or ECBG_RS0111575) and (ECBG_RS0111575 or ECBG_RS0111555 or ECBG_RS0108005).
- ATP [cytosol] + Water [cytosol] + Mn2+ [extracellular space] → ADP [cytosol] + proton [cytosol] + Mn2+ [cytosol] + hydrogenphosphate [cytosol]. manganese transport via ABC system (EC 3.6.3.35), encoded by ECBG_RS0100655 and unknown genes and ECBG_RS0100650.
- proton [extracellular space] + Mn2+ [extracellular space] → proton [cytosol] + Mn2+ [cytosol]. manganese transport in via proton symport, encoded by ECBG_RS0108880.
- proton [extracellular space] + Sodium [cytosol] ⇌ proton [cytosol] + Sodium [extracellular space]. Sodium Proton Antiporter (H:Na Is 1:1), encoded by (ECBG_RS0105945 or ECBG_RS0116125) or ((ECBG_RS0116125 or ECBG_RS0105945) and unknown gene).
- Ammonium [extracellular space] ⇌ Ammonium [cytosol]. Transport of Ammonium ion (EC 3.2.1.18), no gene assigned.
- NMN [extracellular space] → NMN [cytosol]. NMN permease, no gene assigned.
- proton [extracellular space] + Nitrite [extracellular space] ⇌ proton [cytosol] + Nitrite [cytosol]. nitrite transport in via proton symport, reversible, encoded by ECBG_RS0113355.
- O2 [extracellular space] → O2 [cytosol]. O2 transport in via diffusion, no gene assigned.
- proton [extracellular space] + octadecanoate (n-C18:0) [extracellular space] → proton [cytosol] + octadecanoate (n-C18:0) [cytosol]. Octadecanoate transport via proton symport, no gene assigned.
- ATP [cytosol] + Water [cytosol] + Lead [cytosol] → ADP [cytosol] + proton [cytosol] + Lead [extracellular space] + hydrogenphosphate [cytosol]. Lead (Pb+2) ABC transporter, encoded by ECBG_RS0109335 or ECBG_RS0104130 or ECBG_RS0112530 or ECBG_RS0107255.
- proton [extracellular space] + L-phenylalanine [extracellular space] ⇌ proton [cytosol] + L-phenylalanine [cytosol]. L-phenylalanine reversible transport via proton symport, no gene assigned.
- ATP [cytosol] + Water [cytosol] + hydrogenphosphate [extracellular space] → ADP [cytosol] + proton [cytosol] + 2 hydrogenphosphate [cytosol]. phosphate transport via ABC system (EC 3.6.3.27), encoded by ECBG_RS0101985 and (ECBG_RS0101980 or ECBG_RS0107235) and ECBG_RS0101990 and (ECBG_RS0102000 or ECBG_RS0101995).
- proton [extracellular space] + hydrogenphosphate [extracellular space] ⇌ proton [cytosol] + hydrogenphosphate [cytosol]. Transport of Orthophosphate (EC 3.2.1.18), encoded by ECBG_RS0104560.
- proton [cytosol] + Diphosphate [cytosol] → proton [extracellular space] + Diphosphate [extracellular space]. Diphosphate export via proton symport, encoded by ECBG_RS0104560.
- ATP [cytosol] + Water [cytosol] + L-proline [extracellular space] → ADP [cytosol] + proton [cytosol] + hydrogenphosphate [cytosol] + L-proline [cytosol]. L-proline transport via ABC system, encoded by ECBG_RS0103155 or ECBG_RS0103150.
- ATP [cytosol] + Water [cytosol] + Putrescine [extracellular space] → ADP [cytosol] + proton [cytosol] + hydrogenphosphate [cytosol] + Putrescine [cytosol]. Putrescine-ABC transport (EC 3.6.3.31), encoded by unknown gene and ECBG_RS0108145 and (ECBG_RS0108130 or ECBG_RS0116235) and ECBG_RS0108140 and unknown genes and ECBG_RS0108135.
- ATP [cytosol] + Water [cytosol] + Ubiquinone-8 [extracellular space] → ADP [cytosol] + proton [cytosol] + hydrogenphosphate [cytosol] + Ubiquinone-8 [cytosol]. Ubiquinone-8 uptake via ABC transporter, no gene assigned.
- proton [extracellular space] + Riboflavin [extracellular space] ⇌ proton [cytosol] + Riboflavin [cytosol]. riboflavin transport in via proton symport reversible, encoded by ECBG_RS0106550.
- ATP [cytosol] + Water [cytosol] + D-ribose [extracellular space] → ADP [cytosol] + proton [cytosol] + hydrogenphosphate [cytosol] + D-ribose [cytosol]. D-ribose transport via ABC system (EC 3.6.3.17), no gene assigned.
- Phosphoenolpyruvate [cytosol] + Salicin [extracellular space] → Pyruvate [cytosol] + Salicin 6-phosphate [cytosol]. salicin transport via PEP:Pyr PTS, encoded by (ECBG_RS0100375 or ECBG_RS0115890 or ECBG_RS0110900 or ECBG_RS0100910 or ECBG_RS0110710 or ECBG_RS0114340 or ECBG_RS0101435 or ECBG_RS0108310 or ECBG_RS0115355 or ECBG_RS0101665 or ECBG_RS0102170) and (ECBG_RS0102170 or ECBG_RS0101665 or ECBG_RS0108310 or ECBG_RS0115355 or ECBG_RS0101435 or ECBG_RS0114340 or ECBG_RS0100910 or ECBG_RS0110710 or ECBG_RS0100375 or ECBG_RS0115890 or ECBG_RS0110900) and unknown gene and (ECBG_RS0108310 or ECBG_RS0115355 or ECBG_RS0101665 or ECBG_RS0102170 or ECBG_RS0110900 or ECBG_RS0100375 or ECBG_RS0115890 or ECBG_RS0110710 or ECBG_RS0100910 or ECBG_RS0114340 or ECBG_RS0101435) and ECBG_RS0102460.
- Phosphoenolpyruvate [cytosol] + D-glucitol [extracellular space] → Pyruvate [cytosol] + D-Sorbitol 6-phosphate [cytosol]. D sorbitol transport via PEPPyr PTS, encoded by (ECBG_RS0109220 or ECBG_RS0108970 or ECBG_RS0107110) and (ECBG_RS0109215 or ECBG_RS0107115 or ECBG_RS0108975) and (ECBG_RS0109460 or ECBG_RS0108965 or ECBG_RS0107100 or ECBG_RS0109175) and ECBG_RS0102460 and unknown gene.
- proton [extracellular space] + L-serine [extracellular space] ⇌ proton [cytosol] + L-serine [cytosol]. L-serine reversible transport via proton symport, no gene assigned.
- ATP [cytosol] + Water [cytosol] + Siroheme [extracellular space] → ADP [cytosol] + proton [cytosol] + hydrogenphosphate [cytosol] + Siroheme [cytosol]. Siroheme transport via ABC system, no gene assigned.
- proton [extracellular space] + sulfate [extracellular space] ⇌ proton [cytosol] + sulfate [cytosol]. sulfate transport in via proton symport, no gene assigned.
- ATP [cytosol] + Water [cytosol] + Spermidine [extracellular space] → ADP [cytosol] + proton [cytosol] + hydrogenphosphate [cytosol] + Spermidine [cytosol]. spermidine transport via ABC system (EC 3.6.3.31), encoded by unknown gene and ECBG_RS0108135 and unknown genes and (ECBG_RS0116235 or ECBG_RS0108130) and ECBG_RS0108140 and ECBG_RS0108145.
- ATP [cytosol] + Water [cytosol] + Stachyose [extracellular space] → ADP [cytosol] + proton [cytosol] + hydrogenphosphate [cytosol] + Stachyose [cytosol]. stachyose transport via ABC system (import), no gene assigned.
- proton [extracellular space] + Succinate [extracellular space] ⇌ proton [cytosol] + Succinate [cytosol]. succinate transport via proton symport, no gene assigned.
- Phosphoenolpyruvate [cytosol] + Sucrose [extracellular space] → Pyruvate [cytosol] + Sucrose 6-phosphate [cytosol]. sucrose transport via PEP:Pyr PTS (EC 2.7.1.69), encoded by ECBG_RS0100310 and unknown gene and ECBG_RS0102460 and ECBG_RS0100310.
- ATP [cytosol] + Water [cytosol] + Taurine [extracellular space] → ADP [cytosol] + proton [cytosol] + hydrogenphosphate [cytosol] + Taurine [cytosol]. taurine transport via ABC system (EC 3.6.3.36), encoded by ECBG_RS0100355.
- ATP [cytosol] + Water [cytosol] + Thiamin [extracellular space] → ADP [cytosol] + proton [cytosol] + hydrogenphosphate [cytosol] + Thiamin [cytosol]. thiamine transport via ABC system, encoded by ECBG_RS0105240 and ECBG_RS0105255 and ECBG_RS0105250.
- Phosphoenolpyruvate [cytosol] + Trehalose [extracellular space] → Pyruvate [cytosol] + alpha,alpha-Trehalose 6-phosphate [cytosol]. trehalose transport via PEP:Pyr PTS (EC 2.7.1.69), encoded by unknown gene and ECBG_RS0102460 and ECBG_RS0112035 and ECBG_RS0112035.
- proton [extracellular space] + L-tyrosine [extracellular space] ⇌ proton [cytosol] + L-tyrosine [cytosol]. L-tyrosine reversible transport via proton symport, no gene assigned.
- proton [extracellular space] + uracil [extracellular space] → proton [cytosol] + uracil [cytosol]. uracil transport in via proton symport, encoded by ECBG_RS0103700.
- Urea [extracellular space] ⇌ Urea [cytosol]. Urea Transport via Facilitate Diffusion, encoded by ECBG_RS0103460.
- ATP [cytosol] + Water [cytosol] + L-valine [extracellular space] → ADP [cytosol] + proton [cytosol] + hydrogenphosphate [cytosol] + L-valine [cytosol]. L-valine transport via ABC system, encoded by ECBG_RS0107580 or ECBG_RS0107600 or ECBG_RS0107590 or ECBG_RS0107585 or ECBG_RS0107595.
- proton [extracellular space] + L-valine [extracellular space] ⇌ proton [cytosol] + L-valine [cytosol]. L-valine reversible transport via proton symport, encoded by ECBG_RS0113545.
- proton [extracellular space] + Xanthine [extracellular space] → proton [cytosol] + Xanthine [cytosol]. xanthine transport in via proton symport, encoded by ECBG_RS0108405 or WP_008381472.1 or ECBG_RS0104935.
- ATP [cytosol] + Water [cytosol] + aldehydo-D-xylose [extracellular space] → ADP [cytosol] + proton [cytosol] + hydrogenphosphate [cytosol] + aldehydo-D-xylose [cytosol]. D-xylose transport via ABC system, no gene assigned.
- ATP [cytosol] + Water [cytosol] + Zinc [extracellular space] → ADP [cytosol] + proton [cytosol] + hydrogenphosphate [cytosol] + Zinc [cytosol]. zinc transport via ABC system (EC 3.6.3.5), encoded by ECBG_RS0111495 and ECBG_RS0111485 and ECBG_RS0111490.
- L-glutamate [extracellular space] + Sodium [extracellular space] → L-glutamate [cytosol] + Sodium [cytosol]. Major Facilitator (Mfs) Tcdb:2.A.18.6.3, encoded by ECBG_RS0116165.
- L-arginine [extracellular space] + Ornithine [cytosol] ⇌ L-arginine [cytosol] + Ornithine [extracellular space]. Y+Lat2 Utilized Transport, encoded by ECBG_RS0110580.
- Chloride [extracellular space] ⇌ Chloride [cytosol]. Major Facilitator(MFS) TCDB:2.A.1.14.6, encoded by ECBG_RS0105700.
- 7-Aminoclonazepam [extracellular space] ⇌ 7-Aminoclonazepam [cytosol]. 7-Aminoclonazepam transport, reversible, hypothetical reaction, no gene assigned.
- 7-Amino Nitrozepam [extracellular space] ⇌ 7-Amino Nitrozepam [cytosol]. 7-Amino Nitrozepam transport, reversible, hypothetical reaction, no gene assigned.
- Chloramphenicol [extracellular space] ⇌ Chloramphenicol [cytosol]. Chloramphenicol transport, reversible, hypothetical reaction, no gene assigned.
- Clonazepam [extracellular space] ⇌ Clonazepam [cytosol]. Clonazepam transport, reversible, hypothetical reaction, no gene assigned.
- Nitrosochloramphenicol [extracellular space] ⇌ Nitrosochloramphenicol [cytosol]. Nitrosochloramphenicol transport, reversible, hypothetical reaction, no gene assigned.
- Nitrazepam, Benzalin, Neozepam [extracellular space] ⇌ Nitrazepam, Benzalin, Neozepam [cytosol]. Nitrazepam transport, reversible, hypothetical reaction, no gene assigned.
- ATP [cytosol] + Cu2+ [extracellular space] + Water [cytosol] → ADP [cytosol] + Cu2+ [cytosol] + proton [cytosol] + hydrogenphosphate [cytosol]. Copper transport via ABC system (EC 3.6.3.4), encoded by ECBG_RS0109335 or ECBG_RS0104130 or ECBG_RS0112530 or ECBG_RS0107255 or WP_015510145.1.
- ATP [cytosol] + Cu2+ [cytosol] + Water [cytosol] → ADP [cytosol] + Cu2+ [extracellular space] + proton [cytosol] + hydrogenphosphate [cytosol]. Copper export via ATPase (EC 3.6.3, 3.6.3.4), encoded by ECBG_RS0104130 or ECBG_RS0107255 or WP_015510145.1 or ECBG_RS0112530 or ECBG_RS0109335.
- ATP [cytosol] + Water [cytosol] + potassium [extracellular space] → ADP [cytosol] + proton [extracellular space] + potassium [cytosol] + hydrogenphosphate [cytosol]. H+/K+ Gastric/Non-Gastric P-ATPase And ABC ATPase (EC 3.6.3.10, 3.6.3.12), encoded by ECBG_RS0101235 or ECBG_RS0101230 or ECBG_RS0101240.
- potassium [extracellular space] ⇌ potassium [cytosol]. potassium transport via uniport reversible (facilitated diffusion), no gene assigned.
- proton [extracellular space] + potassium [cytosol] → proton [cytosol] + potassium [extracellular space]. potassium proton antiporter irreversible, encoded by (ECBG_RS0100865 or ECBG_RS0109845) or ECBG_RS0106015.
- ATP [cytosol] + Water [cytosol] + magnesium [extracellular space] → ADP [cytosol] + proton [cytosol] + magnesium [cytosol] + hydrogenphosphate [cytosol]. magnesium transport via ABC system (EC 3.6.3.2), no gene assigned.
- magnesium [cytosol] ⇌ magnesium [extracellular space]. magnesium transport in/out via permease (no H+), encoded by WP_015510388.1 or mgtE or mgtE.